One subsystem of BiGG (Jingyi-Cai/OptME), a genome-scale metabolic model of an organism or community that the file does not name: 167 reactions.
The model file names no subsystems; reactions are grouped by the subsystem or pathway that their identifiers have in BiGG, VMH, KEGG or MetaCyc, so a group may be only a fragment of its pathway.

Boundary reactions, cytosol, leaves the system: Glycolate; 5,6,7,8-Tetrahydrofolate; 5 Methyltetrahydropteroyltri L glutamate C25H36N8O12; Medium-chain length Polyhydroxyalkanoate growing.; Pyrroloquinoline-quinone; Reduced pyrroloquinoline-quinone; Tetrahydropteroyltri L glutamate C24H34N8O12; Cyanophycin (multi-Larginyl-poli [L--aspartic acid]) polimer (n); N1-(alpha-D-ribosyl)-5,6-dimethylbenzimidazole; Apoprotein; L-Palmitoylcarnitine; CDPethanolamine; Ethanolamine; ADP; Tyr-194 of apo-glycogenin protein (primer for glycogen synthesis); Thromboxane B2 cytosol; L-Malate; Indole 3 acetate; Calcium; 5-Methoxyindoleacetate; 12 hydroxy arachidonic acid; ADPribose 2'-phosphate; Band membrane protein (universal, erythrocyte -> 2.1,3,4.1); 1D myo Inositol 1 4 5 trisphosphate; Phosphatidylcholine (homo sapiens, C16:0, C16:0); Phosphatidylcholine (homo sapiens, C16:0, C18:2); Phosphatidylcholine (homo sapiens, C18:2, C16:0); Phosphatidylcholine (homo sapiens, C18:2, C18:1); Phosphatidylethanolamine (homo sapiens, C16:0, C18:1); Phosphatidylethanolamine (homo sapiens, C16:0, C18:2); Phosphatidylethanolamine (homo sapiens, C18:1, C18:2); Phosphatidylethanolamine (homo sapiens, C18:2, C18:1); 1,4-alpha-D-glucan; Glycogen C6H10O5; Thiamin triphosphate; Asn X Ser FSLASH Thr l; Decenoyl Coenzyme A; Octenoyl Coenzyme A; Trans-Dodec-2-enoyl-CoA; Decadienoyl Coenzyme A; Tetradecadienoyl Coenzyme A; 5-Hydroperoxy-6-trans-8,11,14-cis-eicosatetraenoate; Fatty acid 11-cis-retinol; Chenodeoxycholate; Lithocholate; Taurolithocholate; Glycolithocholate; Ursodeoxycholate; Tauroursodeoxycholate; Biotin; Cervonyl coenzyme A; Choline; Cholate c; Cervonic acid, C22:6 n-3; Iron (Fe3+); Glycogen, structure 2 (glycogenin-1,6-{7[1,4-Glc], 4[1,4-Glc]}); Hexadecanoate (n-C16:0); Alpha-Linolenoyl-CoA; Nicotinamide adenine dinucleotide; Nicotinamide adenine dinucleotide phosphate; Octadecenoyl-CoA (n-C18:1CoA); Palmitoyl-CoA (n-C16:0CoA); Pyridoxamine; Pyridoxine; Fatty acid retinol; Triacylglycerol (homo sapiens); Taurochenodeoxycholate; Timnodonic acid C20:5, n-3; 3alpha,7alpha-Dihydroxy-5beta-cholestanate; 3alpha,7alpha,26-Trihydroxy-5beta-cholestane; Deoxycholate; 5beta-cholestane-3alpha,7alpha,12alpha,24S,25-pentol; 3,4-Dihydroxyphenylacetaldehyde; L-Histidine; L-Leucine; L-Lysine; L-Phenylalanine; L-Threonine; L-Valine; L-Alanine; L-Aspartate; L-Cysteine; L-Glutamine; L-Glutamate; L-Proline; L-Tyrosine; Gcvh-L protein; Poly-beta-hydroxybutyrate; Tetrahydrobiopterin; Nitric oxide; Pre existent Polyhydroxyalkanoate granule; Peptide pqqA from Pseudomonas putida MWTKPAYTDLRIGFEVTMYFANR; S-Adenosyl-L-homocysteine; Growing PHB granule; L-Citrulline; 5-Methylthioadenosine; Adenosine 3',5'-bisphosphate; Sodium; Fumarate; Choline phosphate; O Acetylcarnitine; 5-Oxoproline; 3-Methyl-2-oxobutanoate; Glycogen, structure 3 (glycogenin-7[1,4-Glc]); 1-alkyl 2-acteylglycerol 3-phosphocholine (homo sapiens); Homovanillate; 4-Methyl-2-oxopentanoate; 15-Hydroperoxyeicosatetraenoic acid; Xanthine; Band membrane protein (methylated, universal, erythrocyte -> 2.1,3,4.1); 1D myo Inositol 1 3 4 5 tetrakisphosphate; 1D-myo-Inositol 1,3,4-trisphosphate; 1D-myo-Inositol 1,4-bisphosphate; Phosphatidylcholine (homo sapiens, C16:0, C18:1) cytosol; Phosphatidylcholine (homo sapiens, C18:1, C18:1); Phosphatidylcholine (homo sapiens, C18:1, C18:2); Phosphatidylethanolamine (homo sapiens, C16:0, C16:0); Phosphatidylethanolamine (homo sapiens, C18:1, C18:1); Phosphatidylethanolamine (homo sapiens, C18:2, C16:0); Amylose; Octadecenoyl Coenzyme A; Tetradecenoyl-CoA;(2E)-Tetradecenoyl-CoA; 25-Hydroxyvitamin D2; Fatty acid 9-cis-retinol; Glycoursodeoxycholate; Sulfoglycolithocholate(2-); 2-[(4R)-4-[(1S,2S,5R,7R,10R,11S,14R,15R)-2,15-dimethyl-5-(sulfonatooxy)tetracyclo[8.7.0.0^{2,7}.0^{11,15}]heptadecan-14-yl]pentanamido]ethane-1-sulfonate; Sulfochenodeoxycholate; Coenzyme A; Chenodeoxyglycocholate; 13-Docosenoyl Coenzyme A; Flavin adenine dinucleotide oxidized; Glycocholate; Linoleic acid (all cis C18:2) n-6; Linoleic coenzyme A; Gamma-linolenoyl-CoA; Phylloquinone; Pyridoxal; All-trans-Retinol; Stearoyl-CoA (n-C18:0CoA); Taurocholic acid; Taurodeoxycholate; Timnodonyl coenzyme A; Calciol; (+)-Vitamin D3; 3alpha,7alpha,12alpha-Trihydroxy-5beta-cholestanoate; 7alpha-Hydroxycholest-4-en-3-one; 7alpha,12alpha-Dihydroxycholest-4-en-3-one; 7-Ketolithocholate; L-Isoleucine; L-Arginine.
Boundary reactions, cytosol, leaves the system: L-Asparagine; L-Serine; Glycine; GcvH protein; [2Fe-1S] desulfurated iron-sulfur cluster; Acyl carrier protein; Tetrahydrobiopterin-4a-carbinolamine; 6,7-Dihydrobiopterin; 1-deoxy-D-xylulose 5-phosphate.
Boundary reactions, endoplasmic reticulum, leaves the system: Glycophosphatidylinositol (GPI)-anchored protein precursor; Asn X Ser FSLASH Thr l; Protein-linked serine residue (glycosaminoglycan attachment site).
Boundary reactions, chloroplast, leaves the system: Starch n=300 repeat units (80 repeat units amylose, 220 repeat units amylopectin, corresponds to maize starch); Acetyl-CoA.
Boundary reactions, Golgi apparatus, leaves the system: Igg; Ser FSLASH Thr g.
Boundary reactions, compartment l, leaves the system: 4-Aminobutanoate.

Subsystem: Intracellular source/sink